Propanoate metabolism in Homo sapiens
Subsystem of HealthyGEM (ssbio/Alveolar-Macrophage), a genome-scale metabolic model of Homo sapiens. It holds 15 reactions and 28 genes.

- ATP + CoA + propanoate -> AMP + PPi + propanoyl-CoA in the cytosol. Propanoate:CoA ligase (AMP-forming) (EC 6.2.1.17, 6.2.1.1, 3.1.2.2), encoded by ACSS3. PMID 11013297, 10843999, 11150295, 1924964, 2009071, 7341659.
- AMP + H+ + propanoyl-CoA <-> CoA + propinol adenylate in the cytosol. Propionyladenylate:CoA propionyltransferase (EC 6.2.1.17, 6.2.1.1), encoded by ACSS3. PMID 10843999, 1924964, 2009071, 2884217, 7341659.
- ATP + CoA + propanoate -> AMP + PPi + propanoyl-CoA in the mitochondria. Propanoate:CoA ligase (AMP-forming) (EC 6.2.1.17), encoded by ACSS3. PMID 10843999, 11150295, 1924964, 2009071, 7341659.
- FAD + propanoyl-CoA -> acrylyl-CoA + FADH2 in the mitochondria. MAR03212 (EC 1.3.99.3, 1.3.8.7), encoded by ACADM or ACADS or ACAD8 or ACADSB. PMID 10502673, 3597357, 4062874.
- 2 propanoyl-CoA <-> CoA + 2-Methyl-3-Oxo-Valeryl Coenzyme A in the mitochondria. Formation of 2-Methyl-3-Oxo-Valeryl Coa (EC 2.3.1.9), encoded by ACAT1.
- 2-oxobutyrate + CoA + NAD+ -> CO2 + NADH + propanoyl-CoA in the mitochondria. MAR03800 (EC 1.2.7.2), encoded by BCKDHB and DLD and DBT and BCKDHA. PMID 2649080, 283398, 3718468, 9381974.
- H+ + malonyl-CoA -> acetyl-CoA + CO2 in the cytosol. malonyl-CoA carboxy-lyase (acetyl-CoA-forming) (EC 4.1.1.9), encoded by MLYCD. PMID 101148, 10455107, 15003260, 4180063, 4731972, 5578610, 9869665.
- H+ + malonyl-CoA -> acetyl-CoA + CO2 in the mitochondria. malonyl-CoA carboxy-lyase (acetyl-CoA-forming) (EC 4.1.1.9), encoded by MLYCD. PMID 101148, 10455107, 15003260, 4180063, 4731972, 5578610, 9869665.
- H+ + malonyl-CoA -> acetyl-CoA + CO2 in the peroxisome. malonyl-CoA carboxy-lyase (acetyl-CoA-forming) (EC 4.1.1.9), encoded by MLYCD. PMID 101148, 10455107, 15003260, 4180063, 4731972, 5578610, 9869665.
- ATP + H+ + propanoate -> PPi + propinol adenylate in the cytosol. ATP:propanoate adenylyltransferase (EC 6.2.1.1, 6.2.1.17), encoded by ACSS3. PMID 10843999, 1924964, 2009071, 2884217, 7341659.
- ATP + H+ + propanoate -> PPi + propinol adenylate in the mitochondria. ATP:propanoate adenylyltransferase (EC 6.2.1.1, 6.2.1.17), encoded by ACSS3. PMID 10843999, 1924964, 2009071, 2884217, 7341659.
- 3-hydroxypropionyl-CoA + H2O -> CoA + H+ + hydracrylate in the mitochondria. MAR04741 (EC 3.1.2.4), encoded by HIBCH. PMID 10989434, 8188708, 8824301.
- hydracrylate + NAD+ -> 3-oxopropanoate + H+ + NADH in the mitochondria. 3-hydroxypropanoate:NAD+ oxidoreductase (EC 1.1.1.59), encoded by DHCR24. PMID 13672942.
- 3-oxopropanoate + CoA + NAD+ -> acetyl-CoA + CO2 + NADH in the mitochondria. 3-Oxopropanoate:NAD+ oxidoreductase (decarboxylating, CoA-acetylating) (EC 1.2.1.18, 1.2.1.27), encoded by ALDH6A1. PMID 10989432, 1527093, 2768248, 4285894.
- 3-hydroxypropionyl-CoA + NADP+ <-> H+ + NADPH + 3-oxopropionyl-CoA in the mitochondria. 3-hydroxypropionyl-CoA:NADP+ oxidoreductase (EC 1.1.1.-), encoded by HSD17B14 or DHRS2 or HTATIP2 or CBR4 or CTBP1 or BDH2 or HSD11B2 or WWOX or AKR1C1 or ADH5 or AKR1B10 or HSD17B11 or AKR1C4 or HSD17B8.